One carbon pool by folate - Lactobacillus helveticus R0052
KEGG pathway lhr00670
Organism: Lactobacillus helveticus R0052 (Prokaryotes > Bacteria > Bacilli > Lactobacillus)
The steps and any description are KEGG's general ones. This genome's genes are matched to them by orthology.
Class: Metabolism > Metabolism of cofactors and vitamins

C1-unit interconversion, prokaryotes (module M00140, complete in this genome)
Step 1: Tetrahydrofolate <=> 5,10-Methylenetetrahydrofolate. 5,10-Methylenetetrahydrofolate + Glycine + H2O <=> Tetrahydrofolate + L-Serine (R00945, EC 2.1.2.1). Catalysed by glycine hydroxymethyltransferase: glyA (R0052_01415).
Step 2: 5,10-Methylenetetrahydrofolate <=> 5,10-Methenyltetrahydrofolate. 5,10-Methylenetetrahydrofolate + NADP+ <=> 5,10-Methenyltetrahydrofolate + NADPH (R01220, EC 1.5.1.5). Catalysed by methylenetetrahydrofolate dehydrogenase (NADP+) / methenyltetrahydrofolate cyclohydrolase: R0052_04415.
Step 3: 5,10-Methenyltetrahydrofolate <=> 10-Formyltetrahydrofolate. 5,10-Methenyltetrahydrofolate + H2O <=> 10-Formyltetrahydrofolate + H+ (R01655, EC 3.5.4.9). Catalysed by methylenetetrahydrofolate dehydrogenase (NADP+) / methenyltetrahydrofolate cyclohydrolase: R0052_04415.
Step 4: 10-Formyltetrahydrofolate <=> Tetrahydrofolate. Tetrahydrofolate + Formate + ATP <=> ADP + Orthophosphate + 10-Formyltetrahydrofolate (R00943, EC 6.3.4.3). Catalysed by formate--tetrahydrofolate ligase: R0052_05260, R0052_03235.

Further reactions
5,10-Methylenetetrahydrofolate <=> Dihydrofolate. dUMP + 5,10-Methylenetetrahydrofolate <=> Dihydrofolate + dTMP (R02101, EC 2.1.1.45). Catalysed by thymidylate synthase: thyA (R0052_07180).
Dihydrofolate <=> Tetrahydrofolate. Tetrahydrofolate + NAD+ <=> Dihydrofolate + NADH + H+ (R00936, EC 1.5.1.3). Catalysed by dihydrofolate reductase: R0052_07175.
Dihydrofolate <=> Tetrahydrofolate. Tetrahydrofolate + NADP+ <=> Dihydrofolate + NADPH + H+ (R00939, EC 1.5.1.3). Catalysed by dihydrofolate reductase: R0052_07175.
5,10-Methylenetetrahydrofolate => 5-Methyltetrahydrofolate. 5-Methyltetrahydrofolate + NAD+ <=> 5,10-Methylenetetrahydrofolate + NADH + H+ (R07168, EC 1.5.1.54). Catalysed by methylenetetrahydrofolate reductase (NADH): R0052_10935.
Folinic acid => 5,10-Methenyltetrahydrofolate. ATP + Folinic acid + H+ <=> ADP + Orthophosphate + 5,10-Methenyltetrahydrofolate (R02301, EC 6.3.3.2). Catalysed by 5-formyltetrahydrofolate cyclo-ligase: R0052_03635.
5,10-Methenyltetrahydrofolate => Tetrahydrofolate. 5'-Phosphoribosylglycinamide + 5,10-Methenyltetrahydrofolate + H2O <=> 5'-Phosphoribosyl-N-formylglycinamide + Tetrahydrofolate (R04326, EC 2.1.2.2). Catalysed by phosphoribosylglycinamide formyltransferase 1: R0052_03280.
10-Formyltetrahydrofolate => Tetrahydrofolate. L-Methionyl-tRNA + 10-Formyltetrahydrofolate <=> Tetrahydrofolate + N-Formylmethionyl-tRNA (R03940, EC 2.1.2.9). Catalysed by methionyl-tRNA formyltransferase: R0052_04465.
10-Formyltetrahydrofolate <=> Tetrahydrofolate. 10-Formyltetrahydrofolate + 5'-Phosphoribosylglycinamide <=> Tetrahydrofolate + 5'-Phosphoribosyl-N-formylglycinamide (R04325, EC 2.1.2.2). Catalysed by phosphoribosylglycinamide formyltransferase 1: R0052_03280.
10-Formyltetrahydrofolate <=> Tetrahydrofolate. 10-Formyltetrahydrofolate + 1-(5'-Phosphoribosyl)-5-amino-4-imidazolecarboxamide <=> Tetrahydrofolate + 1-(5'-Phosphoribosyl)-5-formamido-4-imidazolecarboxamide (R04560, EC 2.1.2.3). Catalysed by phosphoribosylaminoimidazolecarboxamide formyltransferase / IMP cyclohydrolase: R0052_03285.
Folate => Tetrahydrofolate. Tetrahydrofolate + 2 NAD+ <=> Folate + 2 NADH + 2 H+ (R00937, EC 1.5.1.3). Catalysed by dihydrofolate reductase: R0052_07175.
Folate => Tetrahydrofolate. Tetrahydrofolate + 2 NADP+ <=> Folate + 2 NADPH + 2 H+ (R00940, EC 1.5.1.3). Catalysed by dihydrofolate reductase: R0052_07175.
Folate <=> Dihydrofolate. Dihydrofolate + NAD+ <=> Folate + NADH + H+ (R02235, EC 1.5.1.3). Catalysed by dihydrofolate reductase: R0052_07175.
Folate <=> Dihydrofolate. Dihydrofolate + NADP+ <=> Folate + NADPH + H+ (R02236, EC 1.5.1.3). Catalysed by dihydrofolate reductase: R0052_07175.

Modules complete in this genome
C1-unit interconversion, prokaryotes (M00140)
